# Nitrogen cycle - Paenibacillus elgii
KEGG pathway pelg01310
Organism: Paenibacillus elgii (Prokaryotes > Bacteria > Bacilli > Paenibacillus)
Derived from the reference map by orthology, which does not show that the pathway is active here.
Only part of this genome's gene assignments is listed here.
Class: Pathway map

Reactions
  Nitrite => Ammonia. Ammonia + 3 NAD+ + 2 H2O <=> Nitrite + 3 NADH + 3 H+ (R00787, EC 1.7.1.4). Catalysed by nitrite reductase [NAD(P)H] small subunit: nirD (ACJ7K1_03685), nirD (ACJ7K1_05490); nitrite reductase [NAD(P)H] large subunit: nirB (ACJ7K1_03680), nirB (ACJ7K1_05495).

Modules complete in this genome
  Assimilatory nitrate reduction, nitrate => ammonia (M00531)
